One subsystem of Path2Models BMID000000140822, a genome-scale metabolic model of Pantoea ananatis LMG 5342: 2 reactions and 4 genes.
The model assigns no subsystems; reactions are grouped by the KEGG pathway of their KEGG reaction, so a group may be only a fragment of its pathway. Arrows are two-way because the pipeline did not curate directions.

reaction | equation | compartment | EC | gene rule | PMID
L-tyrosine:2-oxoglutarate aminotransferase | 2-oxoglutarate + L-tyrosine zwitterion ⇌ 3-(4-hydroxyphenyl)pyruvate + L-glutamate | intracellular | 2.6.1.1, 2.6.1.5, 2.6.1.57, 2.6.1.9 | PANA5342_2588 or PANA5342_1617 or PANA5342_4154 | -
Prephenate:NAD+ oxidoreductase(decarboxylating) | prephenate + NAD(+) ⇌ NADH(2-) + CO(2) + 3-(4-hydroxyphenyl)pyruvate | intracellular | 1.3.1.12, 1.3.1.43, 1.3.1.52 | PANA5342_1019 | -

Genes: PANA5342_2588, PANA5342_1617, PANA5342_4154, PANA5342_1019

Subsystem: Novobiocin biosynthesis